One subsystem of 2676753.3 (emmamglass/Gardnerella_Pangenome), a genome-scale metabolic model of Bifidobacteriaceae bacterium NR043: 3 reactions and 4 genes.
The model file names no subsystems; reactions are grouped by the subsystem or pathway that their identifiers have in BiGG, VMH, KEGG or MetaCyc, so a group may be only a fragment of its pathway.
The model names genes by KEGG entries, such as gva:HMPREF0424_0584. These are probably homologs, not this organism's own genes.

reaction | equation | compartment | EC | gene rule | PMID
Malate Dehydrogenase (Nad) | L-Malate + NAD <-> NADH + Oxaloacetate + H+ | cytosol | 1.1.1.299, 1.1.1.37 | gva:HMPREF0424_0584 | -
Complex_II | Succinate + Q <-> Fumarate + QH2 | cytosol | 1.3.5.1 | gva:HMPREF0424_0867 or gva:HMPREF0424_0636 | -
Fumarate Hydratase | L-Malate <-> H2O + Fumarate | cytosol | 4.2.1.2 | ccv:CCV52592_0433 | -

Subsystem: Citrate cycle (TCA cycle)